SRR9206388.asm1 (Gibbons-Lab/2021_microbiome_course_data): Reactions with no subsystem
Organism: an organism or community that the file does not name
46 reactions and 33 genes.

- NADH + Phenylacetaldehyde <=> NAD+ + Phenylethyl alcohol in the cytosol. Aryl alcohol dehydrogenase, no gene assigned.
- 3'-Phosphoadenylylselenate + Reduced thioredoxin => 2 H+ + Adenosine 3',5'-bisphosphate + Selenite + Oxidized thioredoxin in the cytosol. Phosphoadenylyl selenate reductase  thioredoxin, encoded by k141_432_176 or k141_644_120.
- 5-amino-1-(5-phospho-D-ribosyl)imidazole + S-Adenosyl-L-methionine => 4-Amino-2-methyl-5-phosphomethylpyrimidine + Carbon monoxide + 5'-Deoxyadenosine + Formate + H+ + L-Methionine in the cytosol. Phosphomethylpyrimidine synthase, encoded by k141_286_40.
- 4-Amino-2-methyl-5-phosphomethylpyrimidine + ATP => 2-Methyl-4-amino-5-hydroxymethylpyrimidine diphosphate + ADP + H+ in the cytosol. 4-amino-5-hydroxymethyl-2-methylpyrimidine 5-phosphotransferase (ATP), no gene assigned.
- 0.000223 10-Formyltetrahydrofolate + 0.513689 L-Alanine + 0.000223 S-Adenosyl-L-methionine + 0.295792 L-Arginine + 0.241055 L-Asparagine + 0.241055 L-Aspartate + 54.1248 ATP + 0.005205 Calcium + 0.005205 Chloride + 0.000576 CoA + 0.0001 Co2+ + 0.133508 CTP + 0.000709 Copper + 0.09158 L-Cysteine + 0.026166 DATP + 0.027017 DCTP + 0.027017 DGTP + 0.026166 DTTP + 0.000223 FAD + 0.006715 Fe2+ + 0.007808 Iron (Fe3+) + 0.26316 L-Glutamine + 0.26316 L-Glutamate + 0.612638 Glycine + 0.215096 GTP + 48.6015 H2O + 0.094738 L-Histidine + 0.290529 L-Isoleucine + 0.195193 Potassium + 0.450531 L-Leucine + 0.343161 L-Lysine + 0.153686 L-Methionine + 0.008675 Magnesium + 0.000223 5,10-Methylenetetrahydrofolate + 0.000691 Manganese + 0.0001 Menaquinol 8 + 0.001831 NAD+ + 0.000447 NADP+ + 0.185265 L-Phenylalanine + 0.221055 L-Proline + 0.000223 Pyridoxal 5'-phosphate + 0.000223 Riboflavin C17H20N4O6 + 0.215792 L-Serine + 0.004338 Sulfate + 0.000223 5,6,7,8-Tetrahydrofolate + 0.000223 Thiamine diphosphate + 0.253687 L-Threonine + 0.056843 L-Tryptophan + 0.137896 L-Tyrosine + 0.1 Undecaprenyl-diphospho-N-acetylmuramoyl-(N-acetylglucosamine)-L-ala-D-glu-meso-2,6-diaminopimeloyl-D-ala-D-ala + 0.144104 UTP + 0.423162 L-Valine + 0.000341 Zinc => 53.95 ADP + 53.95 H+ + 53.9457 Phosphate + 0.773903 Diphosphate in the cytosol. Biomass reaction, no gene assigned.
- Chorismate + Ammonia => Anthranilate + H2O + Pyruvate in the cytosol. Anthranilate synthase (NH3), encoded by k141_286_171 and k141_286_172.
- 2 H+ + Pyruvate + Thiamine diphosphate => 2-(alpha-Hydroxyethyl)thiamine diphosphate + CO2 in the cytosol. Pyruvate acetaldehydetransferase (decarboxylating), encoded by k141_609_311 and k141_635_42.
- 2-(alpha-Hydroxyethyl)thiamine diphosphate + 2-Oxobutanoate => (S)-2-Aceto-2-hydroxybutanoate + H+ + Thiamine diphosphate in the cytosol. 2-aceto-2-hydroxybutanoate synthase, encoded by k141_609_311 and k141_635_42.
- 2-(alpha-Hydroxyethyl)thiamine diphosphate <=> Acetaldehyde + Thiamine diphosphate in the cytosol. PDC, no gene assigned.
- 2-(alpha-Hydroxyethyl)thiamine diphosphate + Pyruvate => (S)-2-Acetolactate + H+ + Thiamine diphosphate in the cytosol. Acetolactate synthase, encoded by k141_609_311 and k141_635_42.
- 2 H+ + NADH + Ammonia + Pyruvate => L-Alanine + H2O + NAD+ in the cytosol. L-alanine dehydrogenase, encoded by k141_466_110.
- L-Aspartate + H2O + O2 => Hydrogen peroxide + H+ + Ammonia + Oxaloacetate in the cytosol. L-aspartate oxidase (deaminating; oxaloacetate), encoded by k141_408_75.
- 2 Hydrogen peroxide => 2 H2O + O2 in the periplasm. Catalase  periplasm, encoded by k141_598_104.
- ATP + Ammonia + UTP => ADP + CTP + H+ + Phosphate in the cytosol. CTP synthase (NH3), encoded by k141_286_112.
- N2-Formyl-N1-(5-phospho-D-ribosyl)glycinamide + 2 H+ + 5,6,7,8-Tetrahydrofolate => N1-(5-Phospho-D-ribosyl)glycinamide + H2O + 5,10-Methenyltetrahydrofolate in the cytosol. FGFT, encoded by k141_390_88 or k141_654_189.
- Flavodoxin (oxidized) - obsolete + H+ + NADPH => Flavodoxin (reduced) - obsolete + NADP+ in the cytosol. Flavodoxin reductase (NADPH) (EC 1.19.1.1), encoded by k141_156_84 or k141_286_186.
- D-Galactose <=> Alpha D galactose in the cytosol. Aldose 1 epimerase, encoded by k141_516_52.
- Alpha D galactose + ATP => ADP + Alpha-D-Galactose 1-phosphate + H+ in the cytosol. Galactokinase, encoded by k141_209_21.
- ATP + L-Glutamate + Ammonia => ADP + L-Glutamine + Phosphate in the cytosol. Glutamine synthetase, encoded by k141_109_43 or k141_164_218.
- ATP + L-Glutamate + TRNA (Glu) => AMP + L-Glutamyl-tRNA(Glu) + Diphosphate in the cytosol. Glutamyl tRNA synthetase, encoded by k141_487_85.
- Glutaredoxin (oxidized) + 2 Reduced glutathione => Glutaredoxin (reduced) + Oxidized glutathione in the cytosol. Glutaredoxin reductase (EC 1.8.4.2), no gene assigned.
- L-Histidinol + NAD+ => 2 H+ + L-Histidinal + NADH in the cytosol. Histidinol dehydrogenase, encoded by k141_432_162.
- H2O + L-Histidinal + NAD+ => H+ + L-Histidine + NADH in the cytosol. Histidinal dehydrogenase, encoded by k141_432_162.
- 2-C-methyl-D-erythritol 2,4-cyclodiphosphate + 2 Reduced ferredoxin + H+ => 2 Oxidized ferredoxin + 1-hydroxy-2-methyl-2-(E)-butenyl 4-diphosphate + H2O in the cytosol. 2C-methyl-D-erythritol 2,4 cyclodiphosphate dehydratase (FRDX), encoded by k141_516_31.
- Hydrogen peroxide + H+ + NADH => 2 H2O + NAD+ in the cytosol. NADH peroxidase (EC 1.11.1.1), encoded by k141_644_215 or (k141_598_91 and k141_598_92).
- H+ + NADH + O2 => Hydrogen peroxide + NAD+ in the cytosol. NADH oxidase (EC 1.6.3.1, 1.6.3.3), encoded by k141_644_215.
- H+ + O-Succinylbenzoyl-CoA => 1,4-Dihydroxy-2-naphthoyl-CoA + H2O in the cytosol. Naphthoate synthase a, encoded by k141_598_53.
- 1,4-Dihydroxy-2-naphthoyl-CoA + H2O => CoA + 1,4-Dihydroxy-2-naphthoate + H+ in the cytosol. Naphthoate synthase b, no gene assigned.
- NAD+ + O-Phospho-4-hydroxy-L-threonine => 2-Amino-3-oxo-4-phosphonooxybutyrate + H+ + NADH in the cytosol. Pyrodoxine-5-phosphate synthase a, encoded by k141_164_180.
- 2-Amino-3-oxo-4-phosphonooxybutyrate + H+ => 3-Amino-2-oxopropyl phosphate + CO2 in the cytosol. Pyrodoxine-5-phosphate synthase b, no gene assigned.
- 3-Amino-2-oxopropyl phosphate + 1-deoxy-D-xylulose 5-phosphate <=> 2 H2O + H+ + Pyridoxine 5'-phosphate + Phosphate in the cytosol. Pyrodoxine-5-phosphate synthase c, encoded by k141_70_2.
- Farnesyl diphosphate + 4 Isopentenyl diphosphate => All-trans-Heptaprenyl diphosphate + 4 Diphosphate in the cytosol. Prenyl transferase, encoded by k141_390_16.
- S-Adenosyl-L-methionine + ATP + L-Cysteine + 1-deoxy-D-xylulose 5-phosphate + NADPH + L-Tyrosine => 4-Methyl-5-(2-phosphoethyl)-thiazole + L-Alanine + AMP + CO2 + 4-Cresol + 5'-Deoxyadenosine + 2 H2O + H+ + L-Methionine + NADP+ + Diphosphate in the cytosol. Thiazole phosphate synthesis, encoded by k141_286_39.
- C'-(3-Indolyl)-glycerol 3-phosphate => Glyceraldehyde 3-phosphate + Indole in the cytosol. Tryptophan synthase, encoded by k141_286_170 and k141_286_176.
- Indole + L-Serine <=> H2O + L-Tryptophan in the cytosol. Tryptophan synthase, encoded by k141_286_170 and k141_286_176.
- Indolepyruvate + L-Phenylalanine <=> Phenylpyruvate + L-Tryptophan in the cytosol. Aromatic amino acid aminotransferase phenylalanine, encoded by k141_644_198.
- 4-Methyl-2-oxopentanoate + L-Phenylalanine <=> L-Leucine + Phenylpyruvate in the cytosol. Aromatic amino acid aminotransferase phenylalanine, encoded by k141_644_198.
- 4-Methyl-2-oxopentanoate + L-Tryptophan <=> Indolepyruvate + L-Leucine in the cytosol. Aromatic amino acid aminotransferase tryptophan, encoded by k141_644_198.
- (S)-3-Methyl-2-oxopentanoate + L-Tryptophan <=> L-Isoleucine + Indolepyruvate in the cytosol. Aromatic amino acid aminotransferase tryptophan, encoded by k141_644_198.
- (S)-3-Methyl-2-oxopentanoate + L-Phenylalanine <=> L-Isoleucine + Phenylpyruvate in the cytosol. Aromatic amino acid aminotransferase phenylalanine, encoded by k141_644_198.
- (S)-3-Methyl-2-oxopentanoate + L-Tyrosine <=> 3-(4-Hydroxyphenyl)pyruvate + L-Isoleucine in the cytosol. Aromatic amino acid aminotransferase tyrosine, encoded by k141_644_198.
- 4-Methyl-2-oxopentanoate + L-Tyrosine <=> 3-(4-Hydroxyphenyl)pyruvate + L-Leucine in the cytosol. Aromatic amino acid aminotransferase tyrosine, encoded by k141_644_198.
- Phenylpyruvate + L-Tyrosine <=> 3-(4-Hydroxyphenyl)pyruvate + L-Phenylalanine in the cytosol. Aromatic amino acid aminotransferase tyrosine, encoded by k141_644_198.
- Indolepyruvate + L-Tyrosine <=> 3-(4-Hydroxyphenyl)pyruvate + L-Tryptophan in the cytosol. Aromatic amino acid aminotransferase tyrosine, encoded by k141_644_198.
- Glyoxylate + 2 H+ + NADH + Ammonia => Glycine + H2O + NAD+ in the cytosol. Glycine oxidoreductase (NADH), encoded by k141_466_110.
- Glycine + H2O + O2 => Glyoxylate + Hydrogen peroxide + H+ + Ammonia in the cytosol. Glycine oxidase, encoded by k141_286_39.